Alanine and Aspartate Metabolism in an organism or community that the file does not name
Subsystem of bin_19_unicycler (gzampieri/coco_paper), a genome-scale metabolic model of an organism or community that the file does not name. It holds 7 reactions and 8 genes.
The model file names no subsystems; reactions are grouped by the subsystem or pathway that their identifiers have in BiGG, VMH, KEGG or MetaCyc, so a group may be only a fragment of its pathway.

- L-Alanine <-> D-Alanine in the cytosol. Alanine racemase (EC 5.1.1.1), encoded by bin_19_unicycler__22_18.
- 2-Oxoglutarate + L-Alanine <-> L-Glutamate + Pyruvate in the cytosol. L-alanine transaminase (EC 2.6.1.2), encoded by bin_19_unicycler__3_3.
- 2-Oxoglutarate + L-Aspartate <-> L-Glutamate + Oxaloacetate in the cytosol. Aspartate transaminase (EC 2.6.1.1), encoded by bin_19_unicycler__23_17 or bin_19_unicycler__36_13 or bin_19_unicycler__3_3.
- L-Asparagine + H2O -> L-Aspartate + Ammonium in the periplasm. L-asparaginase (EC 3.5.1.38), encoded by bin_19_unicycler__10_37.
- L-Asparagine + H2O -> L-Aspartate + Ammonium in the cytosol. L-asparaginase (EC 3.5.1.38), encoded by bin_19_unicycler__10_37.
- L-Aspartate + ATP + L-Glutamine + H2O -> AMP + L-Asparagine + L-Glutamate + H+ + Diphosphate in the cytosol. Asparagine synthase (glutamine-hydrolysing) (EC 6.3.5.4), encoded by bin_19_unicycler__17_23 or bin_19_unicycler__1_11.
- L-Aspartate + H2O + O2 -> Hydrogen peroxide + Ammonium + Oxaloacetate in the cytosol. L-aspartate oxidase (EC 1.4.3.2), encoded by bin_19_unicycler__8_50.

Genes: bin_19_unicycler__22_18, bin_19_unicycler__3_3, bin_19_unicycler__10_37, bin_19_unicycler__17_23, bin_19_unicycler__1_11, bin_19_unicycler__8_50, bin_19_unicycler__23_17, bin_19_unicycler__36_13